Lysine metabolism in Cutibacterium acnes HL025PA1
Subsystem of AGORA2 Cutibacterium acnes HL025PA1, a genome-scale metabolic model of Cutibacterium acnes HL025PA1, version 2.01. It holds 13 reactions and 16 genes.

1. Lysine biosynthesis AAA pathway 2/AcetylCoA to Lysine
   N2-Acetyl-L-aminoadipyl-delta-phosphate + NADPH → N2-Acetyl-L-aminoadipate semialdehyde + NADP+ + phosphate  (cytosol)
   Genes: HMPREF9587_RS10085 or WP_002523027.1

2. N2-(D-1-carboxylethyl)-L-lysine:NADP+ oxidoreductase (L-lysine-forming)
   H2O + Lysopine + NADP+ ⇌ H+ + L-lysine + NADPH + Pyruvate  (cytosol)
   Genes: WP_002517422.1 or HMPREF9587_RS10090

3. 4-hydroxy-tetrahydrodipicolinate synthase
   L-Aspartate 4-semialdehyde + Pyruvate ⇌ 4-hydroxy-tetrahydrodipicolinate + H2O + H+  (cytosol)
   Genes: 765089.3.2058.peg or 765089.3.2191.peg

4. 4-hydroxy-tetrahydrodipicolinate reductase
   4-hydroxy-tetrahydrodipicolinate + H+ + NADH ⇌ H2O + NAD+ + 2,3,4,5-Tetrahydrodipicolinate  (cytosol)
   Genes: 765089.3.1091.peg

5. 2,3,4,5-Tetrahydrodipicolinate:NAD+ oxidoreductase
   NAD+ + 2,3,4,5-Tetrahydrodipicolinate ⇌ 2,3-Dihydrodipicolinate + H+ + NADH  (cytosol)
   Genes: WP_007400835.1

6. dihydrodipicolinate reductase (NADPH), EC 1.3.1.26
   2,3-Dihydrodipicolinate + H+ + NADPH → NADP+ + 2,3,4,5-Tetrahydrodipicolinate  (cytosol)
   Genes: WP_007400835.1

7. tetrahydrodipicolinate succinylase, EC 2.3.1.117
   H2O + Succinyl-CoA + 2,3,4,5-Tetrahydrodipicolinate → CoA + N-Succinyl-2-L-amino-6-oxoheptanedioate  (cytosol)
   Genes: 765089.3.2072.peg

8. succinyldiaminopimelate transaminase, EC 2.6.1.17
   2-Oxoglutarate + N-Succinyl-LL-2,6-diaminoheptanedioate ⇌ L-glutamate + N-Succinyl-2-L-amino-6-oxoheptanedioate  (cytosol)
   Genes: 765089.3.2074_9.peg

9. N-acetyl-L,L-diaminopimelate deacetylase, EC 3.5.1.47
   H2O + N6-Acetyl-LL-2,6-diaminoheptanedioate ⇌ LL-2,6-Diaminoheptanedioate + Acetate  (cytosol)
   Genes: 765089.3.1673_17.peg

10. diaminopimelate epimerase, EC 5.1.1.7
   LL-2,6-Diaminoheptanedioate ⇌ meso-2,6-Diaminoheptanedioate  (cytosol)
   Genes: HMPREF9587_RS03565 or WP_002524993.1

11. diaminopimelate decarboxylase, EC 4.1.1.20
   meso-2,6-Diaminoheptanedioate + H+ → CO2 + L-lysine  (cytosol)
   Genes: 765089.3.2117_21.peg

12. succinyl-diaminopimelate desuccinylase, EC 3.5.1.18
   H2O + N-Succinyl-LL-2,6-diaminoheptanedioate → LL-2,6-Diaminoheptanedioate + Succinate  (cytosol)
   Genes: 765089.3.2064.peg

13. rxn01421
   2-oxoadipate(2-) + NAD+ + Ammonium ⇌ 2-aminomuconate(2-) + H2O + H+ + NADH  (cytosol)
   Genes: WP_002537201.1

Genes: 765089.3.1091.peg, 765089.3.2058.peg, 765089.3.2191.peg, HMPREF9587_RS10085, WP_002523027.1, WP_002517422.1, HMPREF9587_RS10090, 765089.3.1673_17.peg, 765089.3.2117_21.peg, HMPREF9587_RS03565, WP_002524993.1, WP_007400835.1, 765089.3.2064.peg, 765089.3.2074_9.peg, 765089.3.2072.peg, WP_002537201.1